Carbon fixation in photosynthetic organisms - Escherichia coli APEC O1 (APEC)
KEGG pathway ecv00710
Organism: Escherichia coli APEC O1 (APEC) (Prokaryotes > Bacteria > Enterobacteria > Escherichia)
Genes are placed on KEGG's reference pathway by orthology. The organism may not use every step.
Class: Metabolism > Energy metabolism

CAM (Crassulacean acid metabolism), dark (module M00168, complete in this genome)
(1) Phosphoenolpyruvate + CO2 => Oxaloacetate. Orthophosphate + Oxaloacetate <=> H2O + Phosphoenolpyruvate + CO2 (R00345, EC 4.1.1.31). Catalysed by phosphoenolpyruvate carboxylase: ppc (APECO1_2511).
(2) Oxaloacetate => (S)-Malate. (S)-Malate + NAD+ <=> Oxaloacetate + NADH + H+ (R00342, EC 1.1.1.37). Catalysed by malate dehydrogenase: mdh (APECO1_3208).

Reductive pentose phosphate cycle (Calvin cycle) (module M00165, partly present)
(1) CO2 + D-Ribulose 1,5-bisphosphate => 3-Phospho-D-glycerate. Reaction R00024. No gene is listed for this step.
(2) 3-Phospho-D-glycerate => 3-Phospho-D-glyceroyl phosphate. ATP + 3-Phospho-D-glycerate <=> ADP + 3-Phospho-D-glyceroyl phosphate (R01512, EC 2.7.2.3). Catalysed by phosphoglycerate kinase: pgk (APECO1_3607).
(3) 3-Phospho-D-glyceroyl phosphate => D-Glyceraldehyde 3-phosphate. D-Glyceraldehyde 3-phosphate + Orthophosphate + NAD+ <=> 3-Phospho-D-glyceroyl phosphate + NADH + H+ (R01061, EC 1.2.1.12). Catalysed by glyceraldehyde 3-phosphate dehydrogenase (phosphorylating): APECO1_567, gapA (APECO1_847).
(4) D-Glyceraldehyde 3-phosphate <=> Glycerone phosphate (R01015, EC 5.3.1.1). Catalysed by triosephosphate isomerase (TIM): tpiA (APECO1_2550).
(5) D-Glyceraldehyde 3-phosphate + Glycerone phosphate => D-Fructose 1,6-bisphosphate. D-Fructose 1,6-bisphosphate <=> Glycerone phosphate + D-Glyceraldehyde 3-phosphate (R01068, EC 4.1.2.13). Catalysed by fructose-bisphosphate aldolase, class II: APECO1_2802, APECO1_2803, fba (APECO1_3608); fructose-bisphosphate aldolase, class I: APECO1_4448.
(6) D-Fructose 1,6-bisphosphate => D-Fructose 6-phosphate. D-Fructose 1,6-bisphosphate + H2O <=> D-Fructose 6-phosphate + Orthophosphate (R00762, EC 3.1.3.11). Catalysed by fructose-1,6-bisphosphatase II: glpX (APECO1_2544); fructose-1,6-bisphosphatase I: fbp (APECO1_2160).
(7) D-Fructose 6-phosphate + D-Glyceraldehyde 3-phosphate <=> D-Erythrose 4-phosphate + D-Xylulose 5-phosphate (R01067, EC 2.2.1.1). Catalysed by transketolase: APECO1_2641, tktA (APECO1_3594), tktB (APECO1_4092).
(8) D-Erythrose 4-phosphate + Glycerone phosphate => Sedoheptulose 1,7-bisphosphate. Sedoheptulose 1,7-bisphosphate <=> Glycerone phosphate + D-Erythrose 4-phosphate (R01829, EC 4.1.2.13). Catalysed by fructose-bisphosphate aldolase, class II: APECO1_2802, APECO1_2803, fba; fructose-bisphosphate aldolase, class I: APECO1_4448.
(9) From the product of step 7: D-Erythrose 4-phosphate + D-Fructose 6-phosphate => Sedoheptulose 7-phosphate + D-Glyceraldehyde 3-phosphate. Sedoheptulose 7-phosphate + D-Glyceraldehyde 3-phosphate <=> D-Erythrose 4-phosphate + D-Fructose 6-phosphate (R08575, EC 2.2.1.2). Catalysed by transaldolase: talB (APECO1_1970), talA (APECO1_4093).
(10) From the product of step 8: Sedoheptulose 1,7-bisphosphate => Sedoheptulose 7-phosphate. Reaction R01845. No gene is listed for this step.
(11) Sedoheptulose 7-phosphate + D-Glyceraldehyde 3-phosphate <=> D-Ribose 5-phosphate + D-Xylulose 5-phosphate (R01641, EC 2.2.1.1). Catalysed by transketolase: APECO1_2641, tktA, tktB.
(12) D-Ribose 5-phosphate <=> D-Ribulose 5-phosphate (R01056, EC 5.3.1.6). Catalysed by ribose 5-phosphate isomerase A: rpiA (APECO1_3615); ribose 5-phosphate isomerase B: rpiB (APECO1_2360).
(13) From the product of step 11: D-Xylulose 5-phosphate => D-Ribulose 5-phosphate. D-Ribulose 5-phosphate <=> D-Xylulose 5-phosphate (R01529, EC 5.1.3.1). Catalysed by ribulose-phosphate 3-epimerase: rpe (APECO1_3077).
(14) D-Ribulose 5-phosphate => D-Ribulose 1,5-bisphosphate. ATP + D-Ribulose 5-phosphate <=> ADP + D-Ribulose 1,5-bisphosphate (R01523, EC 2.7.1.19). Catalysed by phosphoribulokinase: prkB (APECO1_3100).

Further reactions
- Oxaloacetate => Phosphoenolpyruvate. ATP + Oxaloacetate <=> ADP + Phosphoenolpyruvate + CO2 (R00341, EC 4.1.1.49). Catalysed by phosphoenolpyruvate carboxykinase (ATP): pckA (APECO1_3061).
- (S)-Malate <=> Pyruvate + CO2. (S)-Malate + NADP+ <=> Pyruvate + CO2 + NADPH + H+ (R00216, EC 1.1.1.40). Catalysed by malate dehydrogenase (oxaloacetate-decarboxylating)(NADP+): APECO1_4094.

Compounds on the reference map, across all species
H2O; CO2; Pyruvate; Oxaloacetate; L-Alanine; L-Aspartate; Phosphoenolpyruvate; D-Fructose 6-phosphate; Glycerone phosphate; D-Ribose 5-phosphate; D-Glyceraldehyde 3-phosphate; (S)-Malate; 3-Phospho-D-glycerate; D-Ribulose 5-phosphate; D-Xylulose 5-phosphate; 3-Phospho-D-glyceroyl phosphate; D-Erythrose 4-phosphate; D-Fructose 1,6-bisphosphate; Sedoheptulose 1,7-bisphosphate; D-Ribulose 1,5-bisphosphate; Sedoheptulose 7-phosphate

Modules complete in this genome
- CAM (Crassulacean acid metabolism), dark (M00168)

Related pathways
- Glycolysis / Gluconeogenesis; Phenylalanine, tyrosine and tryptophan biosynthesis; Glyoxylate and dicarboxylate metabolism; Other carbon fixation pathways
